One subsystem of AGORA2 Neisseria meningitidis 2842STDY5881431, a genome-scale metabolic model of Neisseria meningitidis 2842STDY5881431, version 2.01: 14 reactions and 11 genes.
Reactions are grouped by the subsystem they have in other AGORA2 strains.

1. L-aspartate oxidase, EC 1.4.3.16
   L-aspartate + H2O + O2 → Hydrogen peroxide + Ammonium + Oxaloacetate  (cytoplasm)
   Genes: A1S89_RS07765

2. L-aspartate oxidase, EC 1.4.3.16
   L-aspartate + Fumarate → H+ + Iminoaspartate + Succinate  (cytoplasm)

3. quinolinate synthase, EC 4.1.99.-
   Dihydroxyacetone phosphate + Iminoaspartate → 2 H2O + phosphate + quinolinate(2-)  (cytoplasm)
   Genes: A1S89_RS07770

4. Nicotinate-Nucleotide Diphosphorylase (Carboxylating), EC 2.4.2.19
   2 H+ + 5-Phospho-alpha-D-ribose 1-diphosphate + quinolinate(2-) → CO2 + Nicotinate D-ribonucleotide + Diphosphate  (cytoplasm)
   Genes: A1S89_RS07780

5. Nicotinate-Nucleotide Adenylyltransferase, EC 2.7.7.1, 2.7.7.18
   ATP + H+ + Nicotinate D-ribonucleotide → Deamino-NAD+ + Diphosphate  (cytoplasm)
   Genes: A1S89_RS09180

6. NAD synthase (nh3), EC 6.3.1.5, 6.3.5.1
   ATP + Deamino-NAD+ + Ammonium → AMP + H+ + NAD+ + Diphosphate  (cytoplasm)
   Genes: A1S89_RS02210

7. Nicotinate-nucleotide dimethylbenzimidazole phosphoribosyltransferase, EC 2.4.2.21
   5,6-Dimethylbenzimidazole + Nicotinate D-ribonucleotide → N1-(5-Phospho-alpha-D-ribosyl)-5,6-dimethylbenzimidazole + H+ + Nicotinate  (cytoplasm)

8. NAPRTase, EC 2.4.2.11
   H+ + Nicotinate + 5-Phospho-alpha-D-ribose 1-diphosphate → Nicotinate D-ribonucleotide + Diphosphate  (cytoplasm)
   Genes: A1S89_RS05825

9. Nicotinate D-Ribonucleotide Phosphohydrolase, EC 3.1.3.-, 3.1.3.5
   H2O + Nicotinate D-ribonucleotide → Nicotinate D-ribonucleoside + phosphate  (cytoplasm)
   Genes: A1S89_RS10325

10. L-aspartate oxidase, EC 1.4.3.16
   L-aspartate + O2 → Hydrogen peroxide + H+ + Iminoaspartate  (cytoplasm)
   Genes: A1S89_RS07765

11. NAD Kinase, EC 2.7.1.23
   ATP + NAD+ → ADP + H+ + NADP+  (cytoplasm)
   Genes: A1S89_RS00655

12. NAD kinase (dTTP), EC 2.7.1.23
   dTTP + NAD+ → dTDP + H+ + NADP+  (cytoplasm)
   Genes: A1S89_RS00655

13. nicotinamidase, EC 3.5.1.19
   H2O + Nicotinamide → Nicotinate + Ammonium  (cytoplasm)
   Genes: A1S89_RS07410

14. NAD(P) transhydrogenase (B-specific), EC 1.6.1.1
   NAD+ + NADPH ⇌ NADH + NADP+  (cytoplasm)
   Genes: A1S89_RS09930 or A1S89_RS09940

Subsystem: NAD metabolism